bin12.mdl (vicru93/Community-scale-metabolic-modelling-in-AD): Galactose metabolism
Organism: an organism or community that the file does not name
20 reactions and 28 genes.
The model file names no subsystems; reactions are grouped by the subsystem or pathway that their identifiers have in BiGG, VMH, KEGG or MetaCyc, so a group may be only a fragment of its pathway.

1. UTP:D-Tagatose 6-phosphate 1-phosphotransferase (rxn02316_c0), EC 2.7.1.11
   UTP + D-Tagatose 6-phosphate -> UDP + H+ + D-Tagatose 1,6-biphosphate  (cytosol)
   Genes: g_CALWZE01_s_.CDS.1733_mRNA and g_CALWZE01_s_.CDS.1733 and g_CALWZE01_s_.CDS.2062_mRNA and g_CALWZE01_s_.CDS.2062

2. ATP:D-tagatose-6-phosphate 1-phosphotransferase (rxn02314_c0), EC 2.7.1.11, 2.7.1.144, 2.7.1.56
   ATP + D-Tagatose 6-phosphate <-> ADP + H+ + D-Tagatose 1,6-biphosphate  (cytosol)
   Genes: g_CALWZE01_s_.CDS.1733_mRNA and g_CALWZE01_s_.CDS.1733 and g_CALWZE01_s_.CDS.2062_mRNA and g_CALWZE01_s_.CDS.2062

3. ITP:D-Tagatose 6-phosphate 1-phosphotransferase (rxn02317_c0), EC 2.7.1.11
   ITP + D-Tagatose 6-phosphate <-> H+ + IDP + D-Tagatose 1,6-biphosphate  (cytosol)
   Genes: g_CALWZE01_s_.CDS.1733_mRNA and g_CALWZE01_s_.CDS.1733 and g_CALWZE01_s_.CDS.2062_mRNA and g_CALWZE01_s_.CDS.2062

4. 3-O-alpha-D-Galactosyl-1D-myo-inositol galactohydrolase (rxn00890_c0), EC 3.2.1.22
   H2O + Galactinol <-> Galactose + L-Inositol  (cytosol)
   Genes: g_CALWZE01_s_.CDS.2063_mRNA and g_CALWZE01_s_.CDS.2063

5. Epimelibiose galactohydrolase (rxn00977_c0), EC 3.2.1.22
   H2O + Epimelibiose <-> Galactose + D-Mannose  (cytosol)
   Genes: g_CALWZE01_s_.CDS.2063_mRNA and g_CALWZE01_s_.CDS.2063

6. melibiose galactohydrolase (rxn00817_c0), EC 3.2.1.22
   H2O + Melibiose <-> D-Glucose + Galactose  (cytosol)
   Genes: g_CALWZE01_s_.CDS.2063_mRNA and g_CALWZE01_s_.CDS.2063

7. Galactosylglycerol galactohydrolase (rxn00819_c0), EC 3.2.1.22
   H2O + Galactosylglycerol <-> Glycerol + Galactose  (cytosol)
   Genes: g_CALWZE01_s_.CDS.2063_mRNA and g_CALWZE01_s_.CDS.2063

8. ATP:D-galactose 1-phosphotransferase (rxn00808_c0), EC 2.7.1.6
   ATP + Galactose -> ADP + H+ + D-Galactose 1-phosphate  (cytosol)
   Genes: g_CALWZE01_s_.CDS.2227_mRNA and g_CALWZE01_s_.CDS.2227

9. UTP:alpha-D-galactose-1-phosphate uridylyltransferase (rxn00355_c0), EC 2.7.7.10
   UTP + D-Galactose 1-phosphate -> PPi + UDP-galactose  (cytosol)
   Genes: g_CALWZE01_s_.CDS.2114_mRNA and g_CALWZE01_s_.CDS.2114 and g_CALWZE01_s_.CDS.2228 and g_CALWZE01_s_.CDS.2228_mRNA

10. UDPglucose 4-epimerase (rxn00214_c0), EC 5.1.3.2
   UDP-glucose <-> UDP-galactose  (cytosol)
   Genes: g_CALWZE01_s_.CDS.2115_mRNA and g_CALWZE01_s_.CDS.2115

11. UDPglucose:alpha-D-galactose-1-phosphate uridylyltransferase (rxn00701_c0), EC 2.7.7.12
   UDP-glucose + D-Galactose 1-phosphate <-> UDP-galactose + Glucose-1-phosphate  (cytosol)
   Genes: g_CALWZE01_s_.CDS.2114_mRNA and g_CALWZE01_s_.CDS.2114 and g_CALWZE01_s_.CDS.2228 and g_CALWZE01_s_.CDS.2228_mRNA

12. ATP:D-galactose 1-phosphotransferase (rxn15121_c0), EC 2.7.1.6
   ATP + alpha-D-Galactose <-> ADP + H+ + D-Galactose 1-phosphate  (cytosol)
   Genes: g_CALWZE01_s_.CDS.2227_mRNA and g_CALWZE01_s_.CDS.2227

13. Melibiitol galactohydrolase (rxn02093_c0), EC 3.2.1.22
   H2O + Melibiitol <-> Galactose + Sorbitol  (cytosol)
   Genes: g_CALWZE01_s_.CDS.2063_mRNA and g_CALWZE01_s_.CDS.2063

14. D-galactose 1-epimerase (rxn40368_c0)
   Galactose <-> alpha-D-Galactose  (cytosol)
   Genes: g_CALWZE01_s_.CDS.358 and g_CALWZE01_s_.CDS.1897_mRNA and g_CALWZE01_s_.CDS.2035_mRNA and g_CALWZE01_s_.CDS.1897 and g_CALWZE01_s_.CDS.2035 and g_CALWZE01_s_.CDS.358_mRNA

15. Lactose galactohydrolase (rxn15230_c0), EC 3.2.1.108, 3.2.1.23
   H2O + LACT <-> Galactose + ALPHA-D-GLUCOSE  (cytosol)
   Genes: g_CALWZE01_s_.CDS.550_mRNA and g_CALWZE01_s_.CDS.1853 and g_CALWZE01_s_.CDS.1853_mRNA and g_CALWZE01_s_.CDS.550 and g_CALWZE01_s_.CDS.1396 and g_CALWZE01_s_.CDS.1396_mRNA

16. CTP:D-Tagatose 6-phosphate 1-phosphotransferase (rxn02315_c0), EC 2.7.1.11
   CTP + D-Tagatose 6-phosphate -> H+ + CDP + D-Tagatose 1,6-biphosphate  (cytosol)
   Genes: g_CALWZE01_s_.CDS.1733_mRNA and g_CALWZE01_s_.CDS.1733 and g_CALWZE01_s_.CDS.2062_mRNA and g_CALWZE01_s_.CDS.2062

17. N-Acetyl-D-galactosamine 6-phosphate amidohydrolase (rxn03504_c0), EC 3.5.1.25
   H2O + N-Acetyl-D-galactosamine 6-phosphate <-> Acetate + D-Galactosamine 6-phosphate  (cytosol)
   Genes: g_CALWZE01_s_.CDS.1200_mRNA and g_CALWZE01_s_.CDS.1200

18. a-galactosidase (stachyose) (rxn02596_c0), EC 3.2.1.22
   H2O + Stachyose -> Galactose + Melitose  (cytosol)
   Genes: g_CALWZE01_s_.CDS.2063_mRNA and g_CALWZE01_s_.CDS.2063

19. Raffinose galactohydrolase (rxn00818_c0), EC 3.2.1.22
   H2O + Melitose -> Sucrose + Galactose  (cytosol)
   Genes: g_CALWZE01_s_.CDS.2063_mRNA and g_CALWZE01_s_.CDS.2063

20. rxn03838 (rxn03838_c0), EC 3.2.1.22
   H2O + Manninotriose -> Galactose + Melibiose  (cytosol)
   Genes: g_CALWZE01_s_.CDS.2063_mRNA and g_CALWZE01_s_.CDS.2063